Path2Models BMID000000141036: Isoquinoline alkaloid biosynthesis
Organism: Nocardia cyriacigeorgica (strain GUH-2)
3 reactions and 5 genes.
The model assigns no subsystems; reactions are grouped by the KEGG pathway of their KEGG reaction, so a group may be only a fragment of its pathway. Arrows are two-way because the pipeline did not curate directions.

1. 4-(2-Aminoethyl)-1,2-benzenediol:oxygen oxidoreductase(deaminating)(flavin-containing), EC 1.4.3.21, 1.4.3.4, 1.4.3.6, 1.4.9.2
   H2O + dopamine + dioxygen <-> 3,4-dihydroxyphenylacetaldehyde + NH4(+) + hydrogen peroxide  (intracellular)
   Genes: NOCYR_4102
   KEGG R04300

2. L-Tyrosine:oxygen oxidoreductase (deaminating), EC 1.4.3.2
   H(+) + H2O + dioxygen + L-tyrosine zwitterion <-> H(+) + NH4(+) + 3-(4-hydroxyphenyl)pyruvate + hydrogen peroxide  (intracellular)
   Genes: NOCYR_0184 or NOCYR_1683 or NOCYR_2001 or NOCYR_5382
   KEGG R00729

3. L-tyrosine:2-oxoglutarate aminotransferase, EC 2.6.1.1, 2.6.1.5, 2.6.1.57, 2.6.1.9
   2-oxoglutarate + L-tyrosine zwitterion <-> 3-(4-hydroxyphenyl)pyruvate + L-glutamate  (intracellular)
   Genes: NOCYR_0184 or NOCYR_1683 or NOCYR_2001 or NOCYR_5382
   KEGG R00734

Genes: NOCYR_4102, NOCYR_0184, NOCYR_1683, NOCYR_2001, NOCYR_5382